Organism: Saccharomyces cerevisiae
Category: Metabolic

## Summary
The biosynthesis of cardiolipin (CL) begins in the endoplasmic reticulum. Glycerone phosphate interacts with an NADPH resulting in the release of NADP and glycerol 3-phosphate. Glycerol 3-phosphate reacts with glycerol-3-phosphate O-acyltransferase resulting in the release of 1-acyl-sn-glycerol 3-phosphate (lysophosphatidic acid or LysoPA). The resulting compound reacts with an acyl-CoA via lysophosphatidate acyltransferase, resulting in the release of a phosphatidic acid (PA or 1,2-diacyl-sn-glycerol 3-phosphate). Phosphatidic acid is transported to the mitochondrial outer membrane. Once in, it gets transported into the mitochondrial inner membrane. The phosphatidic acid reacts with cytidine triphosphate through a phosphatidate cytidyltransferase resulting in the release of a CDP-diacylglycerol (CDP-DG). The resulting compound reacts with a glycerol 3-phosphate through a CDP-diacylglycerol-glycerol-3-phosphate 3-phosphatidyltransferase resulting in the release of cytidine monophosphate and phosphatidylglycerophosphate (PGP). PGP reacts with phosphatidylglycerophosphatase GEP4 resulting in the release of phosphatidylglycerol (PG). PG reacts with a CDP-DG through a cardiolipin synthase resulting in the release of CL and cytidine monophosphate. Cardiolipin remodelling begins with the removal of an acyl chain to form 1-monolysocardiolipin (1-MLCL) via the lipase Cld1p. This is followed by the enzyme Taz1p transferring an acyl chain from a phospholipid (e.g. phosphatidylcholine) to reform cardiolipin.

## Proteins
Glycerol-3-phosphate O-acyltransferase 2 (GPT2, P36148); Glycerol-3-phosphate O-acyltransferase 1 (SCT1, P32784); acyl-CoA:lyso-phospholipid acyltransferase (ALE1, Q08548); Probable 1-acyl-sn-glycerol-3-phosphate acyltransferase (SLC1, P33333); Lipase 4 (TGL4, P36165); Lysophosphatidic acid:oleoyl-CoA acyltransferase 1 (LOA1, Q06508); Lipase 5 (TGL5, Q12043); CDP-diacylglycerol--glycerol-3-phosphate 3-phosphatidyltransferase (PGS1, P25578); Phosphatidate cytidylyltransferase, mitochondrial (TAM41, P53230); Phosphatidylglycerophosphatase GEP4, mitochondrial (GEP4, P38812); Protein UPS1, mitochondrial (UPS1, Q05776); Mitochondrial distribution and morphology protein 34 (MDM34, P53083); Phosphatidate cytidylyltransferase (CDS1, P38221); Mitochondrial distribution and morphology protein 35 (MDM35, O60200); Maintenance of mitochondrial morphology protein 1 (MMM1, P41800); Mitochondrial distribution and morphology protein 10 (MDM10, P18409); Mitochondrial distribution and morphology protein 12 (MDM12, Q92328); Cardiolipin synthase (CMP-forming) (CRD1, Q07560); lipase Cldp1 (CENPK1137D_3078, N1P9W4); transacylase Taz1p (CENPK1137D_1833, N1NWI7)

## Metabolites
(2E)-Hexadecenoyl-CoA; 1-MLCL(0:0/16:0/16:0/16:0); 1-palmitoylglycerol 3-phosphate; 2-MLCL(16:0/16:0/16:0/0:0); CDP-DG(15:1(11Z)/16:1(11Z)); CDP-DG(18:1(9Z)/23:1(11Z)); CL(15:1(11Z)/16:1(11Z)/18:1(9Z)/23:1(11Z)); Coenzyme A; Cytidine monophosphate; Cytidine triphosphate; Glycerol 3-phosphate; Glycerone phosphate; Hydrogen Ion; NADP; NADPH; PA(15:1(11Z)/16:1(11Z)); PG(15:1(11Z)/16:1(11Z)); PGP(15:1(11Z)/16:1(11Z)); Palmityl-CoA; Phosphate; Pyrophosphate; Water

## Steps
1. Hydrogen Ion + Glycerone phosphate + NADPH => NADP + Glycerol 3-phosphate
2. (2E)-Hexadecenoyl-CoA + Glycerol 3-phosphate => Coenzyme A + 1-palmitoylglycerol 3-phosphate; enzyme: Glycerol-3-phosphate O-acyltransferase (GPT2, SCT1)
3. Palmityl-CoA + 1-palmitoylglycerol 3-phosphate => Coenzyme A + PA(15:1(11Z)/16:1(11Z)); enzyme: oleoyl-CoA: lysophosphatidate acyltransferase (LOA1, ALE1, TGL4, SLC1, TGL5)
4. Transport: PA(15:1(11Z)/16:1(11Z)) [Mitochondrial Outer Membrane] => PA(15:1(11Z)/16:1(11Z)) [Inner Membrane]; transporter: Ups1/Mdm35p heterodimer (UPS1, MDM35)
5. Transport: PA(15:1(11Z)/16:1(11Z)) [Endoplasmic Reticulum] => PA(15:1(11Z)/16:1(11Z)) [Mitochondrial Outer Membrane]; transporter: ERMES COMPLEX (MMM1, MDM12, MDM10, MDM34)
6. Cytidine triphosphate + Hydrogen Ion + PA(15:1(11Z)/16:1(11Z)) => CDP-DG(15:1(11Z)/16:1(11Z)) + Pyrophosphate; enzyme: Phosphatidate cytidylyltransferase (CDS1, TAM41); EC 2.7.7.41
7. CDP-DG(15:1(11Z)/16:1(11Z)) + Glycerol 3-phosphate => Cytidine monophosphate + Hydrogen Ion + PGP(15:1(11Z)/16:1(11Z)); enzyme: CDP-diacylglycerol--glycerol-3-phosphate 3-phosphatidyltransferase (PGS1); EC 2.7.8.5
8. Water + PGP(15:1(11Z)/16:1(11Z)) => PG(15:1(11Z)/16:1(11Z)) + Phosphate; enzyme: Phosphatidylglycerophosphatase GEP4, mitochondrial (GEP4); EC 3.1.3.27
9. PG(15:1(11Z)/16:1(11Z)) + CDP-DG(18:1(9Z)/23:1(11Z)) => Cytidine monophosphate + Hydrogen Ion + CL(15:1(11Z)/16:1(11Z)/18:1(9Z)/23:1(11Z)); enzyme: Cardiolipin synthase (CMP-forming) (CRD1); EC 2.7.8.41
10. CL(15:1(11Z)/16:1(11Z)/18:1(9Z)/23:1(11Z)) => CL(15:1(11Z)/16:1(11Z)/18:1(9Z)/23:1(11Z)) (the change is not specified)
11. CL(15:1(11Z)/16:1(11Z)/18:1(9Z)/23:1(11Z)) => 1-MLCL(0:0/16:0/16:0/16:0); enzyme: lipase Cldp1 (CENPK1137D_3078)
12. 1-MLCL(0:0/16:0/16:0/16:0) => 2-MLCL(16:0/16:0/16:0/0:0)
13. 2-MLCL(16:0/16:0/16:0/0:0) => 2-MLCL(16:0/16:0/16:0/0:0) (the change is not specified)
14. 2-MLCL(16:0/16:0/16:0/0:0) => CL(15:1(11Z)/16:1(11Z)/18:1(9Z)/23:1(11Z)); enzyme: transacylase Taz1p (CENPK1137D_1833)

Pathway: Cardiolipin Biosynthesis CL(15:1(11Z)/16:1(11Z)/18:1(9Z)/23:1(11Z)) (SMP0011202, PW012060)